formate assimilation into 5,10-methylenetetrahydrofolate in Roseburia inulinivorans DSM 16841
Subsystem of Generated by homology with MetaCyc database (JunGeng/Microbiota-D3), a genome-scale metabolic model of Roseburia inulinivorans DSM 16841. It holds 3 reactions and 2 genes.

- ATP + formate + H4PteGlun <=> ADP + FORMYL-THF-GLU-N + phosphate in the system. formate--tetrahydrofolate ligase;formate:tetrahydrofolate ligase;formyltetrahydrofolate synthetase;formate:tetrahydropteroylpolyglutamate ligase;formate-tetrahydrofolate ligase (EC 6.3.4.3), encoded by LK408_RS17755.
- 5-10-METHENYL-THF-GLU-N + H2O <=> FORMYL-THF-GLU-N + H+ in the system. methenyl tetrahydrofolate cyclohydrolase;methenyltetrahydrofolate cyclohydrolase;5,10-methenyltetrahydrofolate 5-hydrolase (decyclizing);5,10-methenyl-tetrahydropteroyl-[gamma-Glu] 5-hydrolase (decyclizing) (EC 3.5.4.9), encoded by folD.
- (-)CH2H4folate + NADP+ <=> 5-10-METHENYL-THF-GLU-N + NADPH in the system. NADP-dependent methylene tetrahydrofolate dehydrogenase;NADP+-dependent methylenetetrahydrofolate dehydrogenase;NADP-dependent methylenetetrahydrofolate dehydrogenase;5,10-methylenetetrahydrofolate:NADP+ oxidoreductase (EC 1.5.1.5), encoded by folD.

Genes: LK408_RS17755, folD